One subsystem of Lactobacillus plantarum strain RI-139 (Tjmoutinho/Lactobacillus), a genome-scale metabolic model of Lactiplantibacillus plantarum: 4 reactions and 4 genes.
The model file names no subsystems; reactions are grouped by the subsystem or pathway that their identifiers have in BiGG, VMH, KEGG or MetaCyc, so a group may be only a fragment of its pathway.

reaction | equation | compartment | EC | gene rule | PMID
N-Acetyl-beta-alanine amidohydrolase | H2O + N-Acetyl-beta-alanine <=> Acetate + beta-Alanine | cytosol | 3.5.1.21 | 1590_._377_._peg_._2313 | -
3-aminopropanal:NAD+ oxidoreductase | NADH + 2 H+ + beta-Alanine <=> H2O + NAD + 3-Aminopropanal | cytosol | 1.2.1.-, 1.2.1.19, 1.2.1.3 | 1590_._377_._peg_._46 | -
beta-alanyl-CoA ammonia-lyase (acryloyl-CoA-forming) | beta-Alanyl-CoA <=> NH3 + Acrylyl-CoA | cytosol | 4.3.1.6 | 1590_._377_._peg_._2743 | -
L-aspartate 1-carboxy-lyase (beta-alanine-forming) | L-Aspartate + H+ => CO2 + beta-Alanine | cytosol | 4.1.1.11, 4.1.1.15 | 1590_._377_._peg_._2004 | -

Genes: 1590_._377_._peg_._2313, 1590_._377_._peg_._2743, 1590_._377_._peg_._2004, 1590_._377_._peg_._46

Subsystem: beta-Alanine metabolism